Alternate Carbon and Nitrogen source, Dipeptide Metabolism in an organism or community that the file does not name
Subsystem of P3_G6 (Mvgnu/glyclact), a genome-scale metabolic model of an organism or community that the file does not name. It holds 14 reactions and 1 gene.
The model file names no subsystems; reactions are grouped by the subsystem or pathway that their identifiers have in BiGG, VMH, KEGG or MetaCyc, so a group may be only a fragment of its pathway.

1. 1 Pyrroline 2 carboxylate cyclation
   5-Amino-2-oxopentanoate <-> 1-Pyrroline-2-carboxylate + H2O + H+  (cytosol)
   Genes: none (spontaneous)

2. Aminopeptidase  Ala His
   L alaninylhistidine + H2O -> L-Alanine + L-Histidine  (cytosol)
   Genes: ACHFPADA_01398

3. Aminopeptidase  Ala Leu
   L alaninylleucine + H2O -> L-Alanine + L-Leucine  (cytosol)
   Genes: ACHFPADA_01398

4. Hydrolysis of Leucylleucine in the small intestine for cellular uptake, EC 3.4.13
   H2O + Leucylleucine <-> 2 L-Leucine  (cytosol)
   Genes: ACHFPADA_01398

5. Aminopeptidase  Ala Thr
   L alaninylthreonine + H2O -> L-Alanine + L-Threonine  (cytosol)
   Genes: ACHFPADA_01398

6. Aminopeptidase  Ala Trp
   L alaninyltryptophan + H2O -> L-Alanine + L-Tryptophan  (cytosol)
   Genes: ACHFPADA_01398

7. Aminopeptidase  Gly Gln
   L glycinylglutamine + H2O -> L-Glutamine + Glycine  (cytosol)
   Genes: ACHFPADA_01398

8. Aminopeptidase  Gly Glu
   L glycinylglutamate + H2O -> L-Glutamate + Glycine  (cytosol)
   Genes: ACHFPADA_01398

9. Aminopeptidase  Gly Met
   L Glycinylmethionine + H2O -> Glycine + L-Methionine  (cytosol)
   Genes: ACHFPADA_01398

10. Aminopeptidase  Gly Ser
   L glycinylserine + H2O -> Glycine + L-Serine  (cytosol)
   Genes: ACHFPADA_01398

11. Aminopeptidase  His Gly
   H2O + L histidinylglycine -> Glycine + L-Histidine  (cytosol)
   Genes: ACHFPADA_01398

12. Aminopeptidase  His His
   H2O + L histidinylhistidine -> 2 L-Histidine  (cytosol)
   Genes: ACHFPADA_01398

13. Hydrolysis of glycylycine for uptake
   Glycylglycine + H2O -> 2 Glycine  (cytosol)
   Genes: ACHFPADA_01398

14. Hydrolysis of glycylphenylalanine, EC 3.4.11.2
   Glycylphenylalanine + H2O -> Glycine + L-Phenylalanine  (cytosol)
   Genes: ACHFPADA_01398